One subsystem of SRR9220442.asm1 (Gibbons-Lab/2021_microbiome_course_data), a genome-scale metabolic model of an organism or community that the file does not name: 12 reactions and 13 genes.
The model file names no subsystems; reactions are grouped by the subsystem or pathway that their identifiers have in BiGG, VMH, KEGG or MetaCyc, so a group may be only a fragment of its pathway.

reaction | equation | compartment | EC | gene rule | PMID
Acetate kinase | Acetate + ATP <=> Acetyl phosphate + ADP | cytosol | 2.7.2.1, 2.7.2.15 | k141_17_253 or k141_17_68 | -
Phosphotransacetylase | Acetyl-CoA + Phosphate <=> Acetyl phosphate + CoA | cytosol | 2.3.1.8 | k141_17_252 | -
Alcohol dehydrogenase (L-lactaldehyde) | L-Lactaldehyde + NAD+ <=> H+ + Methylglyoxal + NADH | cytosol | 1.1.1.21, 1.1.1.6, 1.1.1.78 | k141_17_382 | -
Aldose reductase (acetol) | Acetol cytosol + H+ + NADPH => (S)-Propane-1,2-diol + NADP+ | cytosol | - | k141_16_45 or k141_18_359 | -
Lactate racemase | L-Lactate <=> D-Lactate | cytosol | 5.1.2.1 | k141_11_143 | -
D-lactate dehydrogenase | D-Lactate + NAD+ <=> H+ + NADH + Pyruvate | cytosol | 1.1.1.28 | k141_18_347 | -
Pyruvate formate lyase | CoA + Pyruvate => Acetyl-CoA + Formate | cytosol | 2.3.1.54 | k141_11_17 or (k141_11_16 and k141_11_17) | -
Acetaldehyde dehydrogenase (acetylating) | Acetaldehyde + CoA + NAD+ <=> Acetyl-CoA + H+ + NADH | cytosol | 1.2.1.10 | k141_17_58 or k141_18_359 | -
Pyruvate flavodoxin oxidoreductase | CoA + Flavodoxin (oxidized) - obsolete + H+ + Pyruvate => Acetyl-CoA + CO2 + Flavodoxin (reduced) - obsolete | cytosol | 1.2.7.-, 1.2.7.1 | - | -
Sodium transport out via ABC system | ATP [cytosol] + H2O [cytosol] + Sodium [cytosol] => ADP [cytosol] + H+ [cytosol] + Sodium [extracellular space] + Phosphate [cytosol] | several | 3.6.3.15, 3.6.3.7 | k141_11_74 | -
Alcohol dehydrogenase  reverse rxn  acetaldehyde   ethanol | Acetaldehyde + H+ + NADH <=> Ethanol + NAD+ | cytosol | 1.1.1.1, 1.1.1.71 | k141_17_382 or k141_18_447 | -
Alcohol dehydrogenase (ethanol) | Ethanol + NAD+ <=> Acetaldehyde + H+ + NADH | cytosol | 1.1.1.1, 1.1.1.71 | k141_17_382 or k141_17_58 or k141_18_359 or k141_18_447 | -

Subsystem: Pyruvate metabolism